One subsystem of output_orthofinder_from_IAI1 (PaulineGHG/aucomana), a genome-scale metabolic model of an organism or community that the file does not name: 6 reactions and 9 genes.

1. aconitate hydratase 1
   citrate <=> cis-aconitate + H2O  (cytosol)
   Genes: (EcHS_A1387) or (EcHS_A0122)

2. cis-aconitate hydratase
   cis-aconitate + H2O <=> D-threo-isocitrate  (cytosol)
   Genes: (EcHS_A1387) or (EcHS_A0122)

3. isocitrate lyase
   D-threo-isocitrate <=> succinate + glyoxylate  (cytosol)
   Genes: EcHS_A4249

4. malate synthase G
   glyoxylate + acetyl-CoA + H2O => H+ + (S)-malate + CoA  (cytosol)
   Genes: (EcHS_A3148) or (EcHS_A4248)

5. malate dehydrogenase, NAD(P)-binding
   (S)-malate + NAD+ <=> oxaloacetate + NADH + H+  (cytosol)
   Genes: (EcHS_A3425) or (EcHS_A1564)

6. 2-methylcitrate synthase
   acetyl-CoA + H2O + oxaloacetate => citrate + CoA + H+  (cytosol)
   Genes: (EcHS_A0398) or (EcHS_A0768)

Subsystem: glyoxylate cycle